Evidenced-Zma-Model_SEED_model (cropsinsilico/tissue-specific-FBA-models): Alanine, aspartate and glutamate metabolism
Organism: Zea mays
33 reactions and 122 genes.
The model file names no subsystems; reactions are grouped by the subsystem or pathway that their identifiers have in BiGG, VMH, KEGG or MetaCyc, so a group may be only a fragment of its pathway.

reaction | equation | compartment | EC | gene rule | PMID
Carbon-dioxide ammonia ligase ADP-forming carbamate-phosphorylating | 2 ATP + H2O + NH3 + CO2 → 2 ADP + Phosphate + Carbamoylphosphate + 3 H+ | cytosol_0 | 6.3.4.16 | GRMZM2G700683_T01.CDS or GRMZM2G147450_T03.CDS or GRMZM2G029573_T04.CDS or GRMZM2G147450_T02.CDS or GRMZM2G061990_T01.CDS or GRMZM2G029573_T02.CDS or GRMZM2G029573_T03.CDS or GRMZM2G147450_T01.CDS or GRMZM2G029573_T01.CDS | -
6.3.4.16-RXN.d_d0 | 2 ATP + H2O + NH3 + CO2 → 2 ADP + Phosphate + Carbamoylphosphate + 3 H+ | plastid_0 | 6.3.4.16 | GRMZM2G700683_T01.CDS or GRMZM2G147450_T03.CDS or GRMZM2G029573_T04.CDS or GRMZM2G147450_T02.CDS or GRMZM2G061990_T01.CDS or GRMZM2G029573_T02.CDS or GRMZM2G029573_T03.CDS or GRMZM2G147450_T01.CDS or GRMZM2G029573_T01.CDS | -
glutamic-pyruvic aminotransferase x0 | L-Alanine + 2-Oxoglutarate ⇌ Pyruvate + L-Glutamate | peroxisome_0 | 2.6.1.2 | GRMZM5G840582_T03.CDS or GRMZM5G840582_T01.CDS or GRMZM5G840582_T02.CDS | -
L-alanine-glycine transaminase x0 | L-Alanine + Glyoxalate ⇌ Pyruvate + Glycine | peroxisome_0 | 2.6.1.44 | GRMZM5G840582_T03.CDS or GRMZM2G050481_T01.CDS or GRMZM2G359559_T01.CDS or GRMZM2G137868_T02.CDS or GRMZM2G124353_T01.CDS or GRMZM2G137868_T04.CDS or GRMZM5G840582_T01.CDS or GRMZM2G137868_T03.CDS or GRMZM2G119511_T01.CDS or GRMZM2G137868_T01.CDS or GRMZM2G359559_T02.CDS or GRMZM5G840582_T02.CDS or GRMZM2G137868_T05.CDS | -
aspartate transaminase peroxisomal x0 | L-Aspartate + 2-Oxoglutarate ⇌ Oxaloacetate + L-Glutamate | peroxisome_0 | 2.6.1.1 | GRMZM2G094712_T05.CDS or GRMZM2G094712_T02.CDS or GRMZM2G094712_T01.CDS or GRMZM2G094712_T04.CDS or GRMZM2G094712_T06.CDS or GRMZM2G094712_T03.CDS | -
glutamic-aspartic aminotransferase d0 | L-Aspartate + 2-Oxoglutarate ⇌ Oxaloacetate + L-Glutamate | plastid_0 | 2.6.1.1 | GRMZM2G400604_T02.CDS or GRMZM5G836910_T01.CDS or GRMZM2G033799_T03.CDS or GRMZM2G400604_T01.CDS or GRMZM2G094712_T02.CDS or GRMZM2G094712_T04.CDS or GRMZM2G033799_T01.CDS or GRMZM2G033799_T02.CDS or GRMZM2G094712_T05.CDS or GRMZM2G400604_T03.CDS or GRMZM2G094712_T01.CDS or GRMZM2G094712_T06.CDS or GRMZM2G094712_T03.CDS | -
glutamate-ammonia ligase d0 | ATP + L-Glutamate + NH3 → ADP + Phosphate + L-Glutamine + H+ | plastid_0 | 6.3.1.2 | GRMZM2G098290_T02.CDS or GRMZM2G098290_T01.CDS or GRMZM2G098290_T03.CDS | -
Alanine--glyoxylate aminotransferase m0 | L-Alanine + Glyoxalate ⇌ Pyruvate + Glycine | mitochondria_0 | 2.6.1.44 | GRMZM2G124353_T01.CDS | -
Alanine aminotransferase m0 | L-Alanine + 2-Oxoglutarate ⇌ Pyruvate + L-Glutamate | mitochondria_0 | 2.6.1.2 | GRMZM2G124963_T03.CDS or GRMZM2G124963_T02.CDS or GRMZM2G088064_T02.CDS or GRMZM5G828630_T01.CDS or GRMZM2G053939_T01.CDS or GRMZM2G124963_T01.CDS or GRMZM5G828630_T02.CDS or GRMZM2G088064_T01.CDS or GRMZM2G053999_T01.CDS or GRMZM2G088064_T03.CDS | -
L-Glutamate:NAD+ oxidoreductase (deaminating) | H2O + L-Glutamate + NAD ⇌ NADH + H+ + 2-Oxoglutarate + NH3 | mitochondria_0 | 1.4.1.2 | GRMZM2G427097_T02.CDS or GRMZM2G178415_T04.CDS or GRMZM2G178415_T05.CDS or GRMZM2G178415_T02.CDS or GRMZM2G178415_T06.CDS or GRMZM2G178415_T01.CDS or GRMZM2G427097_T01.CDS or GRMZM2G178415_T03.CDS | -
glutamic-aspartic aminotransferase m0 | L-Aspartate + 2-Oxoglutarate ⇌ Oxaloacetate + L-Glutamate | mitochondria_0 | 2.6.1.1 | GRMZM2G146677_T01.CDS or GRMZM2G146677_T02.CDS | -
glutamate-ammonia ligase m0 | ATP + L-Glutamate + NH3 → ADP + Phosphate + L-Glutamine + H+ | mitochondria_0 | 6.3.1.2 | GRMZM2G098290_T02.CDS or GRMZM2G098290_T01.CDS or GRMZM2G098290_T03.CDS | -
1-pyrroline-5-carboxylate dehydrogenase m0 | 1-Pyrroline-5-carboxylate + 2 H2O + NAD ⇌ NADH + H+ + L-Glutamate | mitochondria_0 | 1.5.1.12 | GRMZM2G090087_T02.CDS or GRMZM2G090087_T03.CDS or GRMZM2G090087_T01.CDS | -
succinic semialdehyde dehydrogenase NAD m0 | 4-Oxobutanoate + H2O + NAD ⇌ NADH + 2 H+ + Succinate | mitochondria_0 | 1.2.1.24 | GRMZM2G128114_T04.CDS or GRMZM2G128114_T03.CDS or GRMZM2G119482_T01.CDS or GRMZM2G128114_T01.CDS or GRMZM2G128114_T02.CDS | -
ARGSS | L-Aspartate + ATP + Citrulline → PPi + L-Argininosuccinate + AMP + 2 H+ | plastid_0 | 6.3.4.5 | GRMZM2G010406_T01.CDS or GRMZM2G010406_T06.CDS or GRMZM2G010406_T02.CDS or GRMZM2G010406_T04.CDS or GRMZM2G010406_T05.CDS or GRMZM2G010406_T03.CDS | -
6.3.4.16-RXN.w_w0 | 2 ATP + NH3 + H2O + CO2 → 2 ADP + Carbamoylphosphate + 3 H+ + Phosphate | cell_Wall_0 | 6.3.4.16 | GRMZM2G700683_T01.CDS or GRMZM2G147450_T03.CDS or GRMZM2G029573_T04.CDS or GRMZM2G147450_T02.CDS or GRMZM2G061990_T01.CDS or GRMZM2G029573_T02.CDS or GRMZM2G029573_T03.CDS or GRMZM2G147450_T01.CDS or GRMZM2G029573_T01.CDS | -
ALT | L-Alanine + 2-Oxoglutarate ⇌ Pyruvate + L-Glutamate | nucleus_0 | 2.6.1.2 | GRMZM2G124963_T03.CDS or GRMZM5G840582_T03.CDS or GRMZM2G124963_T02.CDS or GRMZM2G088064_T02.CDS or GRMZM5G828630_T01.CDS or GRMZM2G053939_T01.CDS or GRMZM2G124963_T01.CDS or GRMZM5G828630_T02.CDS or GRMZM5G840582_T01.CDS or GRMZM2G088064_T01.CDS or GRMZM2G053999_T01.CDS or GRMZM5G840582_T02.CDS or GRMZM2G088064_T03.CDS | -
AS | L-Aspartate + ATP + H2O + L-Glutamine → PPi + L-Glutamate + AMP + 2 H+ + L-Asparagine | cell_Wall_0 | 6.3.5.4 | GRMZM2G074589_T01.CDS or GRMZM2G093175_T01.CDS or GRMZM2G074589_T02.CDS or GRMZM2G093175_T02.CDS | -
L-Glutamine amidohydrolase | L-Glutamine + H2O → L-Glutamate + NH3 | cell_Wall_0 | 6.3.5.4 | unknown gene | -
L-Glutamate:NAD+ oxidoreductase (deaminating) | H2O + L-Glutamate + NAD ⇌ NADH + H+ + 2-Oxoglutarate + NH3 | cytosol_0 | 1.4.1.2 | GRMZM2G427097_T02.CDS or GRMZM2G178415_T04.CDS or GRMZM2G178415_T05.CDS or GRMZM2G178415_T02.CDS or GRMZM2G178415_T06.CDS or GRMZM2G178415_T01.CDS or GRMZM2G427097_T01.CDS or GRMZM2G178415_T03.CDS | -
L-Alanine:2-oxoglutarate aminotransferase | L-Alanine + 2-Oxoglutarate ⇌ Pyruvate + L-Glutamate | cytosol_0 | 2.6.1.2 | GRMZM2G124963_T03.CDS or GRMZM5G840582_T03.CDS or GRMZM2G124963_T02.CDS or GRMZM2G088064_T02.CDS or GRMZM5G828630_T01.CDS or GRMZM2G053939_T01.CDS or GRMZM2G124963_T01.CDS or GRMZM5G828630_T02.CDS or GRMZM5G840582_T01.CDS or GRMZM2G088064_T01.CDS or GRMZM2G053999_T01.CDS or GRMZM5G840582_T02.CDS or GRMZM2G088064_T03.CDS | -
L-Alanine:glyoxylate aminotransferase | L-Alanine + Glyoxalate ⇌ Pyruvate + Glycine | cytosol_0 | 2.6.1.44 | GRMZM2G359559_T01.CDS or GRMZM2G137868_T02.CDS or GRMZM2G030571_T02.CDS or GRMZM2G124353_T01.CDS or GRMZM2G137868_T04.CDS or GRMZM2G107739_T01.CDS or GRMZM2G119511_T01.CDS or GRMZM2G359559_T02.CDS or GRMZM2G137868_T01.CDS or GRMZM5G840582_T02.CDS or GRMZM2G030571_T01.CDS or GRMZM2G050481_T01.CDS or GRMZM5G840582_T03.CDS or GRMZM2G107739_T02.CDS or GRMZM2G127350_T01.CDS or GRMZM5G840582_T01.CDS or GRMZM2G137868_T03.CDS or GRMZM2G107739_T03.CDS or GRMZM2G137868_T05.CDS or GRMZM2G030571_T03.CDS | -
4-aminobutyrate transaminase pyruvate dependent | GABA + Pyruvate ⇌ L-Alanine + 4-Oxobutanoate | cytosol_0 | 2.6.1.- | GRMZM2G108125_T02.CDS or GRMZM5G891209_T01.CDS or GRMZM5G817886_T01.CDS or GRMZM2G093900_T02.CDS or GRMZM2G108125_T01.CDS or GRMZM2G093900_T03.CDS or GRMZM5G817886_T02.CDS or GRMZM2G093900_T01.CDS or GRMZM2G108125_T03.CDS | -
Succinate-semialdehyde:NAD+ oxidoreductase | 4-Oxobutanoate + H2O + NAD ⇌ NADH + 2 H+ + Succinate | cytosol_0 | 1.2.1.24 | GRMZM2G128114_T04.CDS or GRMZM2G128114_T03.CDS or GRMZM2G119482_T01.CDS or GRMZM2G128114_T01.CDS or GRMZM2G128114_T02.CDS | -
L-Glutamate:ammonia ligase (ADP-forming) | ATP + L-Glutamate + NH3 → ADP + Phosphate + L-Glutamine + H+ | cytosol_0 | 6.3.1.2 | GRMZM2G046601_T03.CDS or GRMZM2G036464_T01.CDS or GRMZM5G872068_T01.CDS or GRMZM2G024104_T05.CDS or GRMZM2G098290_T01.CDS or GRMZM2G098290_T02.CDS or GRMZM2G024104_T04.CDS or GRMZM2G098290_T03.CDS or GRMZM2G050514_T01.CDS or GRMZM2G046601_T02.CDS or GRMZM2G050514_T03.CDS or GRMZM2G024104_T01.CDS or GRMZM2G024104_T02.CDS or GRMZM2G050514_T02.CDS or GRMZM2G046601_T04.CDS or GRMZM2G024104_T03.CDS or GRMZM2G036464_T02.CDS or GRMZM2G046601_T01.CDS | -
L-Glutamine amidohydrolase | L-Glutamine + H2O → L-Glutamate + NH3 | cytosol_0 | 6.3.5.4 | GRMZM2G049588_T02.CDS or GRMZM2G049588_T01.CDS or GRMZM2G049588_T03.CDS | -
L-glutamate 1-carboxy-lyase 4-aminobutanoate-forming | L-Glutamate + H+ → GABA + CO2 | cytosol_0 | 4.1.1.15 | GRMZM2G017110_T02.CDS or GRMZM2G017110_T01.CDS or GRMZM2G017110_T03.CDS | -
L-Aspartate:2-oxoglutarate aminotransferase | L-Aspartate + 2-Oxoglutarate ⇌ Oxaloacetate + L-Glutamate | cytosol_0 | 2.6.1.1 | GRMZM2G400604_T02.CDS or GRMZM5G836910_T01.CDS or GRMZM2G033799_T03.CDS or GRMZM2G400604_T01.CDS or GRMZM2G094712_T02.CDS or GRMZM2G094712_T04.CDS or GRMZM2G033799_T01.CDS or GRMZM2G033799_T02.CDS or GRMZM2G094712_T05.CDS or GRMZM2G400604_T03.CDS or GRMZM2G146677_T01.CDS or GRMZM2G094712_T01.CDS or GRMZM2G146677_T02.CDS or GRMZM2G094712_T06.CDS or GRMZM2G094712_T03.CDS | -
L-glutamine D-fructose-6-phosphate isomerase deaminating | L-Glutamine + 6-O-phosphonato-beta-D-fructofuranose ⇌ D-Glucosamine phosphate + L-Glutamate | cytosol_0 | 2.6.1.16 | GRMZM2G005849_T01.CDS or GRMZM2G005849_T02.CDS or GRMZM2G005849_T03.CDS or GRMZM2G180155_T01.CDS | -
L-aspartate:L-glutamine amido-ligase (AMP-forming) | L-Aspartate + ATP + L-Glutamine + H2O → PPi + AMP + L-Asparagine + L-Glutamate + 2 H+ | cytosol_0 | 6.3.5.4 | GRMZM2G074589_T01.CDS or GRMZM2G093175_T01.CDS or GRMZM2G074589_T02.CDS or GRMZM2G093175_T02.CDS | -
L-Asparagine amidohydrolase | L-Asparagine + H2O → L-Aspartate + NH3 | cytosol_0 | 3.5.1.38 | GRMZM2G129540_T01.CDS or GRMZM2G129540_T02.CDS or GRMZM2G082032_T01.CDS or GRMZM2G531230_T01.CDS | -
L-Citrulline:L-aspartate ligase (AMP-forming) | L-Aspartate + ATP + Citrulline → PPi + L-Argininosuccinate + AMP + 2 H+ | cytosol_0 | 6.3.4.5 | GRMZM2G010406_T01.CDS or GRMZM2G010406_T06.CDS or GRMZM2G010406_T02.CDS or GRMZM2G010406_T04.CDS or GRMZM2G010406_T05.CDS or GRMZM2G010406_T03.CDS | -
2-Nomega-L-argininosuccinate arginine-lyase fumarate-forming | L-Argininosuccinate ⇌ L-Arginine + Fumarate | cytosol_0 | 4.3.2.1 | GRMZM2G124059_T01.CDS | -